One subsystem of AGORA2 Salmonella enterica subsp enterica serovar Newport str CVM 35199, a genome-scale metabolic model of Salmonella enterica subsp enterica serovar Newport str CVM 35199, version 2.01: 8 reactions and 21 genes.

reaction | equation | compartment | EC | gene rule | PMID
N-acetylglutamate synthase | Acetyl-CoA + L-glutamate => N-acetyl-L-glutamate(2-) + Coenzyme A + proton | cytosol | 2.3.1.1 | 789643.3.2050_1.peg | -
Acetylornithine deacetylase, reversible | N(2)-acetyl-L-ornithine + Water <=> Acetate + Ornithine | cytosol | 3.5.1.14, 3.5.1.16 | 789643.3.3810_8.peg or 789643.3.4642_10.peg or 789643.3.465_14.peg | -
Glycine Amidinotransferase, Cytosolic | L-arginine + Glycine <=> guanidinoacetic acid + Ornithine | cytosol | 2.1.4.1 | WP_000130175.1 or WP_001072435.1 or SEEN199_RS25415 or SEEN199_RS30255 or SEEN199_RS39205 | -
ornithine carbamoyltransferase | Carbamoyl phosphate + Ornithine <=> L-citrulline + proton + hydrogenphosphate | cytosol | 2.1.3.3 | 789643.3.3363_21.peg or 789643.3.3369_21.peg | -
Ornithine Decarboxylase | proton + Ornithine => Carbon dioxide + Putrescine | cytosol | 4.1.1.17 | (WP_000839738.1 or SEEN199_RS33180 or SEEN199_RS25630 or WP_001292402.1) or (SEEN199_RS30825 or WP_000132304.1 or WP_000056595.1 or SEEN199_RS33690) | -
Spermidine Synthase | S-Adenosylmethioninamine + Putrescine => 5-Methylthioadenosine + proton + Spermidine | cytosol | 2.5.1.16 | SEEN199_RS44750 | -
N-acetyl-g-glutamyl-phosphate reductase | 2-acetamido-5-oxopentanoate + Nicotinamide adenine dinucleotide phosphate + hydrogenphosphate <=> N-acetyl-L-gamma-glutamyl phosphate(3-) + proton + Nicotinamide adenine dinucleotide phosphate - reduced | cytosol | 1.2.1.38 | 789643.3.264.peg | -
L-Glutamate 5-Semialdehyde Dehydratase (Spontaneous) | L-Glutamate 5-semialdehyde => 1-Pyrroline-5-carboxylate + Water + proton | cytosol | - | - | -

Genes: 789643.3.2050_1.peg, 789643.3.3810_8.peg, 789643.3.4642_10.peg, 789643.3.465_14.peg, 789643.3.264.peg, WP_000130175.1, WP_001072435.1, SEEN199_RS25415, SEEN199_RS30255, SEEN199_RS39205, 789643.3.3363_21.peg, 789643.3.3369_21.peg, WP_000839738.1, SEEN199_RS33180, SEEN199_RS25630, WP_001292402.1, SEEN199_RS30825, WP_000132304.1, WP_000056595.1, SEEN199_RS33690, SEEN199_RS44750

Subsystem: Urea cycle